One subsystem of SK_OV_3_Zielinski_2017_core (PhysiCelldFBA/dfba_sbml_models), a genome-scale metabolic model of Homo sapiens: 4 reactions and 4 genes.
The model file names no subsystems; reactions are grouped by the subsystem or pathway that their identifiers have in BiGG, VMH, KEGG or MetaCyc, so a group may be only a fragment of its pathway.

- 3-(4-Hydroxyphenyl)pyruvate + O2 => CO2 + Homogentisate in the cytosol. 4-Hydroxyphenylpyruvate:oxygen oxidoreductase (EC 1.13.11.27), encoded by HPD.
- Homogentisate + O2 => 4-Maleylacetoacetate + H+ in the cytosol. Homogentisate:oxygen 1,2-oxidoreductase (decyclizing) (EC 1.13.11.5), encoded by HGD.
- 4-Maleylacetoacetate => 4-Fumarylacetoacetate in the cytosol. maleylacetoacetate isomerase (EC 5.2.1.2), encoded by GSTZ1 or GSTZ1 or GSTZ1.
- 4-Fumarylacetoacetate + H2O => Acetoacetate + Fumarate + H+ in the cytosol. fumarylacetoacetase (EC 3.7.1.2), encoded by FAH.

Genes: HPD, FAH, HGD, GSTZ1

Subsystem: Tyrosine metabolism